MEint14260Balanced (celawson87/reverseEcology): Arginine Biosynthesis extended|Arginine Biosynthesis
Organism: an organism or community that the file does not name
4 reactions and 4 genes.

1. L-Citrulline:L-aspartate ligase (AMP-forming), EC 6.3.4.5
   ATP + L-Aspartate + Citrulline ⇌ L-Argininosuccinate + PPi + AMP  (cytoplasm)
   Genes: kb|g.236131.CDS.142

2. N-(L-Argininosuccinate) arginie-lyase, EC 4.3.2.1
   L-Argininosuccinate ⇌ Fumarate + L-Arginine  (cytoplasm)
   Genes: kb|g.236131.CDS.1158

3. N-Acetyl-L-glutamate-5-semialdehyde:NADP+ 5-oxidoreductase, EC 1.2.1.38
   NADP + Phosphate + 2-Acetamido-5-oxopentanoate → NADPH + n-acetylglutamyl-phosphate  (cytoplasm)
   Genes: kb|g.236131.CDS.1153

4. ATP:N-acetyl-L-glutamate 5-phosphotransferase, EC 2.7.2.8
   H+ + ATP + N-Acetyl-L-glutamate ⇌ ADP + n-acetylglutamyl-phosphate  (cytoplasm)
   Genes: kb|g.236131.CDS.1154